# Cardiolipin Biosynthesis CL(20:5(5Z,8Z,11Z,14Z,17Z)/20:4(5Z,8Z,11Z,14Z)/16:1(9Z)/18:4(6Z,9Z,12Z,15Z)) (SMP0250694)

Organism: Homo sapiens
Category: Metabolite Pathway / Metabolic

## Description
Cardiolipin (CL) is an important component of the inner mitochondrial membrane where it constitutes about 20% of the total lipid composition. It is essential for the optimal function of numerous enzymes that are involved in mitochondrial energy metabolism (Wikipedia). Cardiolipin biosynthesis occurs mainly in the mitochondria, but there also exists an alternative synthesis route for CDP-diacylglycerol that takes place in the endoplasmic reticulum. This second route may supplement this pathway. All membrane-localized enzymes are coloured dark green in the image. First, dihydroxyacetone phosphate (or glycerone phosphate) from glycolysis is used by the cytosolic enzyme glycerol-3-phosphate dehydrogenase [NAD(+)] to synthesize sn-glycerol 3-phosphate. Second, the mitochondrial outer membrane enzyme glycerol-3-phosphate acyltransferase esterifies an acyl-group to the sn-1 position of sn-glycerol 3-phosphate to form 1-acyl-sn-glycerol 3-phosphate (lysophosphatidic acid or LPA). Third, the enzyme 1-acyl-sn-glycerol-3-phosphate acyltransferase converts LPA into phosphatidic acid (PA or 1,2-diacyl-sn-glycerol 3-phosphate) by esterifying an acyl-group to the sn-2 position of the glycerol backbone. PA is then transferred to the inner mitochondrial membrane to continue cardiolipin synthesis. Fourth, magnesium-dependent phosphatidate cytidylyltransferase catalyzes the conversion of PA into CDP-diacylglycerol. Fifth, CDP-diacylglycerol--glycerol-3-phosphate 3-phosphatidyltransferase synthesizes phosphatidylglycerophosphate (PGP). Sixth, phosphatidylglycerophosphatase and protein-tyrosine phosphatase dephosphorylates PGP to form phosphatidylglycerol (PG). Last, cardiolipin synthase catalyzes the synthesis of cardiolipin by transferring a phosphatidyl group from a second CDP-diacylglycerol to PG. It requires a divalent metal cation cofactor.

## Reactions among these elements
1. Dihydroxyacetone phosphate + NADH => Glycerol 3-phosphate + NAD; enzyme: Glycerol-3-phosphate dehydrogenase [NAD(+)], cytoplasmic (GPD1)
2. Eicosapentaenoyl-CoA + Glycerol 3-phosphate => Coenzyme A + LysoPA(20:5(5Z,8Z,11Z,14Z,17Z)/0:0); enzyme: Glycerol-3-phosphate acyltransferase (GPAM)

## Proteins
Glycerol-3-phosphate dehydrogenase [NAD(+)], cytoplasmic (GPD1, P21695); 1-Acyl-sn-glycerol-3-phosphate acyltransferase epsilon (AGPAT5, Q9NUQ2); Phosphatidate cytidylyltransferase 2 (CDS2, O95674); CDP-diacylglycerol--glycerol-3-phosphate 3-phosphatidyltransferase, mitochondrial (PGS1, Q32NB8); Phosphatidylglycerophosphatase and protein-tyrosine phosphatase 1 (PTPMT1, Q8WUK0); Cardiolipin synthase (CRLS1, Q9UJA2); Glycerol-3-phosphate acyltransferase

## Genes in the diagram
GPAM

## Metabolites
Arachidonyl-CoA; Coenzyme A; Cytidine monophosphate; Cytidine triphosphate; Dihydroxyacetone phosphate; Eicosapentaenoyl-CoA; Glycerol 3-phosphate; Hydrogen Ion; LysoPA(20:5(5Z,8Z,11Z,14Z,17Z)/0:0); NAD; NADH; PA(20:5(5Z,8Z,11Z,14Z,17Z)/20:4(5Z,8Z,11Z,14Z)); PG(16:0/16:0); Phosphate; Pyrophosphate; Water

## References
PMID 16678169, PMID 21173190, PMID 22409430, PMID 16460752, PMID 24549054, PMID 7772607, PMID 14702039, PMID 17974005